Nicotinate and nicotinamide metabolism in Pseudomonas aeruginosa PAO1
Subsystem of genome-scale metabolic model for Pseudomonas aeruginosa PAO1 (medeirosfilho1/Integration-paeruginosa), a genome-scale metabolic model of Pseudomonas aeruginosa PAO1. It holds 15 reactions and 11 genes.

1. ATP:NAD+ 2'-phosphotransferase (rxn00077), EC 2.7.1.23
   ATP + NAD => NADP + ADP  (cytosol)
   Genes: PA3088
   Note: PROTEIN_ASSOCIATION: PA3088
PROTEIN_CLASS: 2.7.1.23
SOURCE: iMO1056|Opt208964
DGR: -14.03
DGR_ERROR: 0.24
KEGG: R00104
METACYC: NAD-KIN-RXN.c
BIGG: NADK|POS5_1|UTR1_1|YEL041W_1
IMO1056: NADK
KEGG_PATHWAY: Nicotinate and nicotinamide metabolism
METACYC_PATHWAY: Biosynthesis|Cofactor-Biosynthesis|NAD-Metabolism|NADPHOS-DEPHOS-PWY|PWY-5083
MODELSEED_PATHWAY: Scenario:NAD and NADP cofactor biosynthesis global/Nicotinamide and PRPP to NAD;Scenario:NAD and NADP cofactor biosynthesis global/Nicotinate and PRPP to NAD;Scenario:NAD and NADP cofactor biosynthesis global/Aspartate and PRPP to NAD;Scenari

2. N-Ribosylnicotinamide:orthophosphate ribosyltransferase (rxn01646), EC 2.4.2.1
   Phosphate + N-Ribosylnicotinamide <=> Nicotinamide + Ribose 1-phosphate  (cytosol)
   Genes: PA0312
   Note: PROTEIN_ASSOCIATION: PA0312
PROTEIN_CLASS: 2.4.2.1
SOURCE: Opt208964
DGR: -10.89
DGR_ERROR: 1.03
KEGG: R02294
METACYC: null
BIGG: PNP|RIOR
IMO1056: null
KEGG_PATHWAY: Nicotinate and nicotinamide metabolism
METACYC_PATHWAY: null
MODELSEED_PATHWAY: Scenario:NAD and NADP cofactor biosynthesis global/Nicotinamide and PRPP to NAD;Scenario:NAD and NADP cofactor biosynthesis global/Nicotinate and PRPP to NAD;Scenario:NAD and NADP cofactor biosynthesis global/Aspartate and PRPP to NAD;Scenario:NAD and NADP cofactor biosynthesis global/Ribosylnicotinamide to NAD;Scenario:NAD and NADP cofactor biosynthe

3. Nicotinamide amidohydrolase (rxn00938), EC 3.5.1.19, 3.5.1.4
   H2O + Nicotinamide => NH3 + Niacin  (cytosol)
   Genes: PA4918
   Note: PROTEIN_ASSOCIATION: PA4918
PROTEIN_CLASS: 3.5.1.19
SOURCE: Opt208964
DGR: -4.72
DGR_ERROR: 0.88
KEGG: R01268
METACYC: NICOTINAMID-RXN.c
BIGG: PNC1_1
IMO1056: null
KEGG_PATHWAY: Nicotinate and nicotinamide metabolism
METACYC_PATHWAY: AROMATIC-COMPOUNDS-DEGRADATION|Biosynthesis|Cofactor-Biosynthesis|Degradation|NAD-Metabolism|NAD-SYN|P345-PWY|PWY-3502|PWY-5381|PYRIDNUCSAL-PWY
MODELSEED_PATHWAY: Scenario:NAD and NADP cofactor biosynthesis global/Nicotinamide and PRPP to NAD;Scenario:NAD and NADP cofactor biosynthesis global/Nicotinate and PRPP to NAD;Scenario:NAD and NADP cofactor biosynthesis g

4. Nicotinate D-ribonucleotide:pyrophosphate phosphoribosyltransferase (rxn01265), EC 2.4.2.11
   PPi + Nicotinate ribonucleotide <=> H+ + PRPP + Niacin  (cytosol)
   Genes: (pncB2 [PA4376]) or (pncB1 [PA4919])
   Note: PROTEIN_ASSOCIATION: PncB2 or PncB1
PROTEIN_CLASS: 6.3.4.21
SOURCE: Opt208964
DGR: 9.6
DGR_ERROR: 1.03
KEGG: R01724
METACYC: NICOTINATEPRIBOSYLTRANS-RXN.c
BIGG: NAPRT|NAPRTr|NCTPPRT|NPT1_1
IMO1056: NAPRT
KEGG_PATHWAY: Nicotinate and nicotinamide metabolism
METACYC_PATHWAY: Biosynthesis|Cofactor-Biosynthesis|NAD-Metabolism|NAD-SYN|PWY-3502|PWY-5381|PYRIDNUCSAL-PWY
MODELSEED_PATHWAY: Scenario:NAD and NADP cofactor biosynthesis global/Nicotinamide and PRPP to NAD;Scenario:NAD and NADP cofactor biosynthesis global/Nicotinate and PRPP to NAD;Scenario:NAD and NADP cofactor biosynthesis global/Ribosy

5. Nicotinate-nucleotide:pyrophosphate phosphoribosyltransferase (rxn02402), EC 2.4.2.19
   2 H+ + PRPP + Quinolinate => CO2 + PPi + Nicotinate ribonucleotide  (cytosol)
   Genes: nadC [PA4524]
   Note: PROTEIN_ASSOCIATION: NadC
PROTEIN_CLASS: 2.4.2.19
SOURCE: iMO1056|Opt208964
DGR: 10.92
DGR_ERROR: 1.27
KEGG: R03348
METACYC: QUINOPRIBOTRANS-RXN.c
BIGG: NNDPR|QPT1_1
IMO1056: NNDPR
KEGG_PATHWAY: Nicotinate and nicotinamide metabolism
METACYC_PATHWAY: ALKALOIDS-SYN|Biosynthesis|Cofactor-Biosynthesis|N-CONTAINING-SECONDARY-CMPD-SYN|NAD-Metabolism|NAD-SYN|NADSYN-PWY|PWY-3502|PWY-5316|PWY-5653|PWY0-781|PYRIDNUCSYN-PWY|PYRROLIDINE-ALKALOIDS|SECONDARY-METABOLITE-BIOSYNTHESIS
MODELSEED_PATHWAY: Scenario:NAD and NADP cofactor biosynthesis global/Aspartate and PRPP to NAD;Scenario:NAD and NADP cofactor

6. ATP:nicotinamide-nucleotide adenylyltransferase (rxn02155), EC 2.7.7.1, 2.7.7.18
   ATP + Nicotinate ribonucleotide <=> PPi + Deamido-NAD  (cytosol)
   Genes: nadD [PA4006]
   Note: PROTEIN_ASSOCIATION: NadD
PROTEIN_CLASS: 2.7.7.18
SOURCE: iMO1056|Opt208964
DGR: 1.07
DGR_ERROR: 0.75
KEGG: R03005
METACYC: NICONUCADENYLYLTRAN-RXN.c
BIGG: NNAT|NNATr|YLR328W_1
IMO1056: NNAT
KEGG_PATHWAY: Nicotinate and nicotinamide metabolism
METACYC_PATHWAY: Biosynthesis|Cofactor-Biosynthesis|NAD-Metabolism|NAD-SYN|NADSYN-PWY|PWY-3502|PWY-5381|PWY-5653|PWY0-781|PYRIDNUCSAL-PWY|PYRIDNUCSYN-PWY
MODELSEED_PATHWAY: Scenario:NAD and NADP cofactor biosynthesis global/Nicotinamide and PRPP to NAD;Scenario:NAD and NADP cofactor biosynthesis global/Nicotinate and PRPP to NAD;Scenario:NAD and NADP cof

7. Deamino-NAD+:ammonia ligase (AMP-forming) (rxn00138), EC 6.3.1.5, 6.3.5.1
   ATP + NH3 + Deamido-NAD => NAD + PPi + AMP  (cytosol)
   Genes: nadE [PA4920]
   Note: PROTEIN_ASSOCIATION: NadE
PROTEIN_CLASS: 6.3.1.5
SOURCE: iMO1056|Opt208964
DGR: -22.58
DGR_ERROR: 0.91
KEGG: R00189
METACYC: NAD-SYNTH-NH3-RXN.c
BIGG: NADS1m|QNS1_1
IMO1056: NADS1
KEGG_PATHWAY: Nicotinate and nicotinamide metabolism
METACYC_PATHWAY: Biosynthesis|Cofactor-Biosynthesis|NAD-Metabolism|NAD-SYN|PWY0-781|PYRIDNUCSYN-PWY
MODELSEED_PATHWAY: Scenario:NAD and NADP cofactor biosynthesis global/Nicotinamide and PRPP to NAD;Scenario:NAD and NADP cofactor biosynthesis global/Nicotinate and PRPP to NAD;Scenario:NAD and NADP cofactor biosynthesis global/Aspartate and PRPP to NAD;Scenario:NAD 

8. Deamido-NAD+:L-glutamine amido-ligase (AMP-forming) (rxn00190), EC 6.3.5.1
   H2O + ATP + L-Glutamine + Deamido-NAD => NAD + PPi + AMP + L-Glutamate  (cytosol)
   Genes: nadE [PA4920]
   Note: PROTEIN_ASSOCIATION: NadE
PROTEIN_CLASS: 6.3.5.1
SOURCE: iMO1056
DGR: -27.3
DGR_ERROR: 0.75
KEGG: R00257
METACYC: NAD-SYNTH-GLN-RXN.c
BIGG: NADS2|NADS2i
IMO1056: NADS2i
KEGG_PATHWAY: Nicotinate and nicotinamide metabolism
METACYC_PATHWAY: Biosynthesis|Cofactor-Biosynthesis|NAD-Metabolism|NAD-SYN|NADSYN-PWY|PWY-3502|PWY-5381|PWY-5653|PWY0-781|PYRIDNUCSAL-PWY|PYRIDNUCSYN-PWY
MODELSEED_PATHWAY: Scenario:NAD and NADP cofactor biosynthesis global/Nicotinamide and PRPP to NAD;Scenario:NAD and NADP cofactor biosynthesis global/Nicotinate and PRPP to NAD;Scenario:NAD and NADP cofactor biosynthesis glo

9. Nicotinate D-ribonucleoside:orthophosphate ribosyltransferase (rxn01647), EC 2.4.2.1
   Phosphate + Nicotinate D-ribonucleoside <=> Niacin + Ribose 1-phosphate  (cytosol)
   Genes: PA0312
   Note: PROTEIN_ASSOCIATION: PA0312
PROTEIN_CLASS: 2.4.2.1
SOURCE: Opt208964
DGR: -10.89
DGR_ERROR: 1.03
KEGG: R02295
METACYC: null
BIGG: null
IMO1056: null
KEGG_PATHWAY: Nicotinate and nicotinamide metabolism
METACYC_PATHWAY: null
MODELSEED_PATHWAY: null
REFERENCES: null

10. ATP:N-ribosylnicotinamide 5'-phosphotransferase (rxn01671), EC 2.7.1.22
   ATP + N-Ribosylnicotinamide => ADP + Nicotinamide ribonucleotide  (cytosol)
   Genes: PA1957
   Note: PROTEIN_ASSOCIATION: PA1957
PROTEIN_CLASS: 2.7.1.22
SOURCE: Opt208964
DGR: -14.03
DGR_ERROR: 0.24
KEGG: R02324
METACYC: RIBOSYLNICOTINAMIDE-KINASE-RXN.c
BIGG: RNMK
IMO1056: null
KEGG_PATHWAY: Nicotinate and nicotinamide metabolism
METACYC_PATHWAY: Biosynthesis|Cofactor-Biosynthesis|NAD-BIOSYNTHESIS-II|NAD-Metabolism|NAD-SYN|PWY3O-4106
MODELSEED_PATHWAY: Scenario:NAD and NADP cofactor biosynthesis global/Nicotinamide and PRPP to NAD;Scenario:NAD and NADP cofactor biosynthesis global/Nicotinate and PRPP to NAD;Scenario:NAD and NADP cofactor biosynthesis global/Aspartate and PRPP to NAD;Scenario:

11. ATP:nicotinamide-nucleotide adenylyltransferase (rxn00105), EC 2.7.7.1, 2.7.7.18
   ATP + Nicotinamide ribonucleotide <=> NAD + PPi  (cytosol)
   Genes: nadD [PA4006]
   Note: PROTEIN_ASSOCIATION: PA4006
PROTEIN_CLASS: 2.7.7.18
SOURCE: iMO1056|Opt208964
DGR: 1.07
DGR_ERROR: 0.75
KEGG: R00137
METACYC: 2.7.7.1-RXN.c
BIGG: NMNAT|NMNATr
IMO1056: NMNAT
KEGG_PATHWAY: Nicotinate and nicotinamide metabolism
METACYC_PATHWAY: Biosynthesis|Cofactor-Biosynthesis|NAD-BIOSYNTHESIS-II|NAD-BIOSYNTHESIS-III|NAD-Metabolism|NAD-SYN|PWY3O-4106
MODELSEED_PATHWAY: Scenario:NAD and NADP cofactor biosynthesis global/Nicotinamide and PRPP to NAD;Scenario:NAD and NADP cofactor biosynthesis global/Nicotinate and PRPP to NAD;Scenario:NAD and NADP cofactor biosynthesis global/Aspartate and PRPP

12. quinolinate synthase (rxn02988), EC 2.5.1.72
   2 H2O + Phosphate + H+ + Quinolinate => Glycerone-phosphate + Iminoaspartate  (cytosol)
   Genes: nadA [PA1004]
   Note: PROTEIN_ASSOCIATION: NadA
PROTEIN_CLASS: 2.5.1.72
SOURCE: iMO1056|Opt208964
DGR: -0.61
DGR_ERROR: 2.48
KEGG: R04292
METACYC: QUINOLINATE-SYNTHA-RXN.c
BIGG: QULNS|U100
IMO1056: QULNS
KEGG_PATHWAY: Nicotinate and nicotinamide metabolism
METACYC_PATHWAY: ALKALOIDS-SYN|Biosynthesis|Cofactor-Biosynthesis|N-CONTAINING-SECONDARY-CMPD-SYN|NAD-Metabolism|NAD-SYN|PWY-5316|PWY0-781|PYRIDNUCSYN-PWY|PYRROLIDINE-ALKALOIDS|SECONDARY-METABOLITE-BIOSYNTHESIS
MODELSEED_PATHWAY: Scenario:NAD and NADP cofactor biosynthesis global/Nicotinamide and PRPP to NAD;Scenario:NAD and NADP cofactor biosynthesis global/Nico

13. NAD kinase (dTTP) (rxn10060), EC 2.7.1.23
   NAD + TTP => NADP + dTDP  (cytosol)
   Genes: PA3088
   Note: PROTEIN_ASSOCIATION: PA3088
PROTEIN_CLASS: 2.7.1.23
SOURCE: Opt208964
DGR: -4.5
DGR_ERROR: 0.23673
KEGG: null
METACYC: null
BIGG: null
IMO1056: null
KEGG_PATHWAY: null
METACYC_PATHWAY: null
MODELSEED_PATHWAY: null
REFERENCES: null

14. NAD+ glycohydrolase (rxn14307), EC 3.2.2.5, 3.2.2.6
   H2O + NAD => Nicotinamide + ADPribose  (cytosol)
   Note: PROTEIN_ASSOCIATION: null
PROTEIN_CLASS: 3.2.2.5| 3.2.2.5 3.2.2.6|3.2.2.6
SOURCE: Curation
DGR: -3.67
DGR_ERROR: 1.02
KEGG: R00102
METACYC: NADNUCLEOSID-RXN.c
BIGG: NADN|U102
IMO1056: null
KEGG_PATHWAY: Nicotinate and nicotinamide metabolism
METACYC_PATHWAY: Biosynthesis|Cofactor-Biosynthesis|NAD-Metabolism|NAD-SYN|PWY-3502|PYRIDNUCSAL-PWY
MODELSEED_PATHWAY: null
REFERENCES: null

15. NAD transhydrogenase (cytoplasm) (rxn00083), EC 1.6.1.1, 1.6.1.2, 1.6.1.3
   NAD + NADPH <=> NADH + NADP  (cytosol)
   Genes: sth [PA2991]
   Note: PROTEIN_ASSOCIATION: Sth
PROTEIN_CLASS: 1.6.1.1
SOURCE: iMO1056|Opt208964
DGR: 0
DGR_ERROR: 2
KEGG: R00112
METACYC: 1.6.1.2-RXN.c|PYRNUTRANSHYDROGEN-RXN.c
BIGG: NADTRHD|TEST_NADTRHD|THD1|THD5
IMO1056: THD5
KEGG_PATHWAY: Nicotinate and nicotinamide metabolism
METACYC_PATHWAY: Biosynthesis|Cofactor-Biosynthesis|NAD-Metabolism|PWY-5083
MODELSEED_PATHWAY: Scenario:Phosphate metabolism/Pyrophosphate to Orthophosphate
REFERENCES: null

Genes: PA3088, nadD, nadE, PA4918, pncB2, pncB1, PA0312, PA1957, nadC, nadA, sth